# Cyanoamino acid metabolism - Aeromonas salmonicida O23A
KEGG pathway aeo00460
Organism: Aeromonas salmonicida O23A (Prokaryotes > Bacteria > other Gammaproteobacteria > Aeromonas)
Projected from a reference pathway through KEGG orthologs, so not all of it need apply to this organism.
Class: Metabolism > Metabolism of other amino acids

## Reactions
- L-Aspartate => L-Asparagine. ATP + L-Aspartate + Ammonia <=> AMP + Diphosphate + L-Asparagine (R00483, EC 6.3.1.1). Catalysed by aspartate--ammonia ligase: O23A_p3954.
- L-Asparagine => L-Aspartate. L-Asparagine + H2O <=> L-Aspartate + Ammonia (R00485, EC 3.5.1.1). Catalysed by L-asparaginase: O23A_p0121, O23A_p3176.
- 3-Cyano-L-alanine => gamma-Glutamyl-beta-cyanoalanine. 3-Cyano-L-alanine + L-Glutamate <=> gamma-Glutamyl-beta-cyanoalanine + H2O (R03970, EC 2.3.2.2). Catalysed by gamma-glutamyltranspeptidase / glutathione hydrolase: O23A_p2336.
- 3-Aminopropiononitrile => gamma-Glutamyl-beta-aminopropiononitrile. 3-Aminopropiononitrile + L-Glutamate <=> gamma-Glutamyl-beta-aminopropiononitrile + H2O (R03971, EC 2.3.2.2). Catalysed by gamma-glutamyltranspeptidase / glutathione hydrolase: O23A_p2336.
- Dhurrin => (S)-4-Hydroxymandelonitrile. Dhurrin + H2O <=> (S)-4-Hydroxymandelonitrile + beta-D-Glucose (R10035, EC 3.2.1.21). Catalysed by beta-glucosidase: O23A_p0911.
- Glycine <=> L-Serine. 5,10-Methylenetetrahydrofolate + Glycine + H2O <=> Tetrahydrofolate + L-Serine (R00945, EC 2.1.2.1). Catalysed by glycine hydroxymethyltransferase: O23A_p0150.
- Prunasin => Mandelonitrile. Prunasin + H2O <=> Mandelonitrile + D-Glucose (R02558, EC 3.2.1.21). Catalysed by beta-glucosidase: O23A_p0911.
- Amygdalin => Prunasin. Prunasin + D-Glucose <=> Amygdalin + H2O (R02985, EC 3.2.1.21). Catalysed by beta-glucosidase: O23A_p0911.
- Lotaustralin => (2R)-2-Hydroxy-2-methylbutanenitrile. Lotaustralin + H2O <=> (2R)-2-Hydroxy-2-methylbutanenitrile + beta-D-Glucose (R10039, EC 3.2.1.21). Catalysed by beta-glucosidase: O23A_p0911.
- Linamarin => Acetone cyanohydrin. Linamarin + H2O <=> Acetone cyanohydrin + beta-D-Glucose (R10040, EC 3.2.1.21). Catalysed by beta-glucosidase: O23A_p0911.
